Transport reactions in Homo sapiens (part 2 of 10)
Subsystem of model (SysBioChalmers/EnzymeConstrained_humanModels), a genome-scale metabolic model of Homo sapiens. It holds 1850 reactions and 357 genes.

178. Hydrolysis of Alanylalanine (ALAALACNc)
   H2O + D-Alanyl-D-Alanine ⇌ 2 alanine  (cytosol)
   Genes: CNDP2
   Evidence: PMID 6993048, 4919261, 20178671, 12473676

179. HMR_5071
   lysine [extracellular] → lysine [cytosol]
   Genes: SLC7A2 or SLC7A1
   Evidence: PMID 17466261, 7718542, 10049700, 10072483, 10391915, 10574970, 11004451, 11311135, 11389679, 11557028, 11564694, 11742812, 11827462, 12117417, 12824232, 14574404, 14770310, 7690540, 9751058, 9759917, 12883891, 16288981, 1904693, 4424190, 6432599, 9868191, 15465786, 16082501

180. HMR_5578
   arginine [cytosol] + lysine [extracellular] ⇌ arginine [extracellular] + lysine [cytosol]
   Genes: SLC7A6 or SLC7A5 or SLC3A2
   Evidence: PMID 14770309, 14770310

181. HMR_5068
   arginine [extracellular] → arginine [cytosol]
   Genes: SLC7A2 or SLC7A1
   Evidence: PMID 17466261, 7718542, 10049700, 10072483, 10391915, 10574970, 11004451, 11311135, 11389679, 11557028, 11564694, 11742812, 11827462, 12117417, 12824232, 14574404, 14770310, 7690540, 9751058, 9759917, 12883891, 16288981, 1904693, 4424190, 6432599, 9868191, 15465786, 16082501

182. HMR_5582
   arginine [cytosol] + ornithine [extracellular] ⇌ arginine [extracellular] + ornithine [cytosol]
   Genes: SLC7A6 or SLC7A5
   Evidence: PMID 14770309, 14770310

183. HMR_5583
   arginine [cytosol] + histidine [extracellular] ⇌ arginine [extracellular] + histidine [cytosol]
   Genes: SLC7A6 or SLC7A5
   Evidence: PMID 14770309, 14770310

184. HMR_5584
   arginine [cytosol] + citrulline [extracellular] ⇌ arginine [extracellular] + citrulline [cytosol]
   Genes: SLC7A6 or SLC7A5
   Evidence: PMID 14770309, 14770310

185. HMR_9592
   arginine [extracellular] + chloride [extracellular] + 2 Na+ [extracellular] → arginine [cytosol] + chloride [cytosol] + 2 Na+ [cytosol]
   Genes: SLC6A9 or SLC6A14

186. HMR_5828
   arginine [cytosol] + glycine [extracellular] + Na+ [extracellular] → arginine [extracellular] + glycine [cytosol] + Na+ [cytosol]
   Genes: SLC7A6
   Evidence: PMID 14770309, 14770310

187. Putrescine Export via Putrescine/Arginine Exchanger (PTRCARGte), EC 3.6.3.44
   arginine [extracellular] + putrescine [cytosol] → arginine [cytosol] + putrescine [extracellular]
   Genes: SLC7A7 and SLC3A2

188. HMR_5833
   alanine [extracellular] + arginine [cytosol] + Na+ [extracellular] → alanine [cytosol] + arginine [extracellular] + Na+ [cytosol]
   Genes: SLC7A6
   Evidence: PMID 14770309, 14770310

189. Transport by Y+Lat-2 into Extracellular Space (ARGN1ASPMDte)
   arginine [extracellular] + N1-acetylspermidine [cytosol] → arginine [cytosol] + N1-acetylspermidine [extracellular]
   Genes: SLC7A6 and SLC3A2
   Evidence: PMID 18660501

190. HMR_5838
   arginine [cytosol] + glutamine [extracellular] + Na+ [extracellular] → arginine [extracellular] + glutamine [cytosol] + Na+ [cytosol]
   Genes: SLC7A6
   Evidence: PMID 14770309, 14770310

191. HMR_5078
   glutamine [cytosol] ⇌ glutamine [extracellular]
   Genes: (SLC7A8 and SLC3A2) or SLC7A2 or SLC7A5 or SLC36A1 or SLC7A1 or SLC43A1 or SLC7A7 or SLC43A2
   Evidence: PMID 12930836, 16288981, 911815, 10049700, 10574970, 11389679, 11557028, 11564694, 12824232, 14574404

192. HMR_5308
   glutamine [extracellular] + Na+ [extracellular] → glutamine [cytosol] + Na+ [cytosol]
   Genes: SLC6A15 or SLC1A5 or SLC38A1 or SLC38A2 or SLC6A14
   Evidence: PMID 12845534, 10823827, 11452978, 15632147

193. HMR_5459
   glutamine [cytosol] + glycine [extracellular] ⇌ glutamine [extracellular] + glycine [cytosol]
   Genes: SLC7A5
   Evidence: PMID 14770309, 14770310

194. HMR_5310
   glutamine [extracellular] + H+ [cytosol] + 2 Na+ [extracellular] → glutamine [cytosol] + H+ [extracellular] + 2 Na+ [cytosol]
   Genes: SLC38A3

195. HMR_5487
   glutamine [cytosol] + serine [extracellular] ⇌ glutamine [extracellular] + serine [cytosol]
   Genes: SLC7A5 or SLC3A2
   Evidence: PMID 14770309, 14770310

196. HMR_5488
   glutamine [cytosol] + methionine [extracellular] ⇌ glutamine [extracellular] + methionine [cytosol]
   Genes: SLC7A5
   Evidence: PMID 14770309, 14770310

197. HMR_5489
   glutamine [cytosol] + tryptophan [extracellular] ⇌ glutamine [extracellular] + tryptophan [cytosol]
   Genes: SLC7A5
   Evidence: PMID 14770309, 14770310

198. HMR_5490
   glutamine [cytosol] + phenylalanine [extracellular] ⇌ glutamine [extracellular] + phenylalanine [cytosol]
   Genes: SLC7A5
   Evidence: PMID 14770309, 14770310

199. HMR_5491
   glutamine [cytosol] + tyrosine [extracellular] ⇌ glutamine [extracellular] + tyrosine [cytosol]
   Genes: SLC7A5
   Evidence: PMID 14770309, 14770310

200. HMR_5492
   cysteine [cytosol] + glutamine [extracellular] ⇌ cysteine [extracellular] + glutamine [cytosol]
   Genes: SLC7A5 and SLC3A2
   Evidence: PMID 14770309, 14770310

201. HMR_5084
   cysteine [extracellular] → cysteine [cytosol]
   Genes: (SLC7A8 and SLC3A2) or SLC7A2 or SLC7A5 or SLC36A1 or SLC7A1 or SLC43A1 or SLC7A7 or SLC43A2
   Evidence: PMID 12930836, 16288981, 911815, 10049700, 10574970, 11389679, 11557028, 11564694, 12824232, 14574404

202. HMR_5465
   cysteine [cytosol] + glycine [extracellular] ⇌ cysteine [extracellular] + glycine [cytosol]
   Genes: (SLC7A8 and SLC3A2) or SLC7A5
   Evidence: PMID 14770309, 14770310

203. HMR_5504
   cysteine [cytosol] + serine [extracellular] ⇌ cysteine [extracellular] + serine [cytosol]
   Genes: SLC7A5
   Evidence: PMID 14770309, 14770310

204. HMR_5515
   cysteine [cytosol] + methionine [extracellular] ⇌ cysteine [extracellular] + methionine [cytosol]
   Genes: SLC7A5
   Evidence: PMID 14770309, 14770310

205. HMR_5525
   cysteine [cytosol] + tryptophan [extracellular] ⇌ cysteine [extracellular] + tryptophan [cytosol]
   Genes: SLC7A5
   Evidence: PMID 14770309, 14770310

206. HMR_5534
   cysteine [cytosol] + phenylalanine [extracellular] ⇌ cysteine [extracellular] + phenylalanine [cytosol]
   Genes: SLC7A5 or ABCA1
   Evidence: PMID 14770309, 14770310

207. HMR_5542
   cysteine [cytosol] + tyrosine [extracellular] ⇌ cysteine [extracellular] + tyrosine [cytosol]
   Genes: SLC7A5
   Evidence: PMID 14770309, 14770310

208. HMR_5551
   cysteine [cytosol] + proline [extracellular] ⇌ cysteine [extracellular] + proline [cytosol]
   Genes: SLC7A5
   Evidence: PMID 14770309, 14770310

209. HMR_5552
   asparagine [cytosol] + cysteine [extracellular] ⇌ asparagine [extracellular] + cysteine [cytosol]
   Genes: SLC7A5
   Evidence: PMID 14770309, 14770310

210. HMR_5088
   asparagine [extracellular] → asparagine [cytosol]
   Genes: (SLC7A8 and SLC3A2) or SLC7A2 or SLC7A5 or SLC36A1 or SLC7A1 or SLC43A1 or SLC7A7 or SLC43A2
   Evidence: PMID 12930836, 16288981, 911815, 10049700, 10574970, 11389679, 11557028, 11564694, 12824232, 14574404

211. HMR_5468
   asparagine [cytosol] + glycine [extracellular] ⇌ asparagine [extracellular] + glycine [cytosol]
   Genes: SLC7A5
   Evidence: PMID 14770309, 14770310

212. HMR_5311
   asparagine [extracellular] + Na+ [extracellular] → asparagine [cytosol] + Na+ [cytosol]
   Genes: SLC6A15 or SLC38A1 or SLC38A2 or SLC6A14
   Evidence: PMID 12845534, 10823827, 11452978, 15632147

213. HMR_5495
   asparagine [cytosol] + glutamine [extracellular] ⇌ asparagine [extracellular] + glutamine [cytosol]
   Genes: SLC7A5
   Evidence: PMID 14770309, 14770310

214. HMR_5313
   asparagine [extracellular] + H+ [cytosol] + 2 Na+ [extracellular] → asparagine [cytosol] + H+ [extracellular] + 2 Na+ [cytosol]
   Genes: SLC38A3

215. HMR_5507
   asparagine [cytosol] + serine [extracellular] ⇌ asparagine [extracellular] + serine [cytosol]
   Genes: SLC7A5
   Evidence: PMID 14770309, 14770310

216. HMR_5518
   asparagine [cytosol] + methionine [extracellular] ⇌ asparagine [extracellular] + methionine [cytosol]
   Genes: SLC7A5
   Evidence: PMID 14770309, 14770310

217. HMR_5528
   asparagine [cytosol] + tryptophan [extracellular] ⇌ asparagine [extracellular] + tryptophan [cytosol]
   Genes: SLC7A5 or ABCA1
   Evidence: PMID 14770309, 14770310

218. HMR_5537
   asparagine [cytosol] + phenylalanine [extracellular] ⇌ asparagine [extracellular] + phenylalanine [cytosol]
   Genes: SLC7A5 or ABCA1
   Evidence: PMID 14770309, 14770310

219. HMR_5545
   asparagine [cytosol] + tyrosine [extracellular] ⇌ asparagine [extracellular] + tyrosine [cytosol]
   Genes: SLC7A5
   Evidence: PMID 14770309, 14770310

220. HMR_5558
   asparagine [cytosol] + leucine [extracellular] ⇌ asparagine [extracellular] + leucine [cytosol]
   Genes: SLC7A5
   Evidence: PMID 14770309, 14770310

221. HMR_5563
   asparagine [cytosol] + proline [extracellular] ⇌ asparagine [extracellular] + proline [cytosol]
   Genes: SLC7A5
   Evidence: PMID 14770309, 14770310

222. HMR_5568
   asparagine [cytosol] + valine [extracellular] ⇌ asparagine [extracellular] + valine [cytosol]
   Genes: SLC7A5
   Evidence: PMID 14770309, 14770310

223. HMR_5569
   asparagine [cytosol] + threonine [extracellular] ⇌ asparagine [extracellular] + threonine [cytosol]
   Genes: SLC7A5
   Evidence: PMID 14770309, 14770310

224. HMR_5570
   asparagine [cytosol] + homoserine [extracellular] ⇌ asparagine [extracellular] + homoserine [cytosol]
   Genes: SLC7A5
   Evidence: PMID 14770309, 14770310

225. HMR_5571
   asparagine [cytosol] + isoleucine [extracellular] ⇌ asparagine [extracellular] + isoleucine [cytosol]
   Genes: SLC7A5
   Evidence: PMID 14770309, 14770310

226. HMR_5752
   asparagine [extracellular] + glycine [cytosol] + Na+ [extracellular] → asparagine [cytosol] + glycine [extracellular] + Na+ [cytosol]
   Genes: SLC7A6
   Evidence: PMID 14770309, 14770310

227. HMR_5597
   asparagine [cytosol] + glycine [extracellular] + Na+ [extracellular] → asparagine [extracellular] + glycine [cytosol] + Na+ [cytosol]
   Genes: SLC7A6 or SLC7A5
   Evidence: PMID 14770309, 14770310

228. HMR_5754
   asparagine [extracellular] + glutamine [cytosol] + Na+ [extracellular] → asparagine [cytosol] + glutamine [extracellular] + Na+ [cytosol]
   Genes: SLC7A6 or SLC1A5
   Evidence: PMID 14770309, 14770310

229. HMR_5627
   asparagine [cytosol] + glutamine [extracellular] + Na+ [extracellular] → asparagine [extracellular] + glutamine [cytosol] + Na+ [cytosol]
   Genes: SLC7A6 or SLC1A5
   Evidence: PMID 14770309, 14770310

230. HMR_5755
   asparagine [extracellular] + Na+ [extracellular] + serine [cytosol] → asparagine [cytosol] + Na+ [cytosol] + serine [extracellular]
   Genes: SLC7A6 or SLC1A5
   Evidence: PMID 14770309, 14770310

231. HMR_5642
   asparagine [cytosol] + Na+ [extracellular] + serine [extracellular] → asparagine [extracellular] + Na+ [cytosol] + serine [cytosol]
   Genes: SLC7A6 or SLC1A5
   Evidence: PMID 14770309, 14770310

232. HMR_5756
   asparagine [extracellular] + methionine [cytosol] + Na+ [extracellular] → asparagine [cytosol] + methionine [extracellular] + Na+ [cytosol]
   Genes: SLC7A6
   Evidence: PMID 14770309, 14770310

233. HMR_5657
   asparagine [cytosol] + methionine [extracellular] + Na+ [extracellular] → asparagine [extracellular] + methionine [cytosol] + Na+ [cytosol]
   Genes: SLC7A6 or SLC7A5
   Evidence: PMID 14770309, 14770310

234. HMR_5757
   asparagine [extracellular] + Na+ [extracellular] + tryptophan [cytosol] → asparagine [cytosol] + Na+ [cytosol] + tryptophan [extracellular]
   Genes: SLC7A6
   Evidence: PMID 14770309, 14770310

235. HMR_5672
   asparagine [cytosol] + Na+ [extracellular] + tryptophan [extracellular] → asparagine [extracellular] + Na+ [cytosol] + tryptophan [cytosol]
   Genes: SLC7A6 or SLC7A5
   Evidence: PMID 14770309, 14770310

236. HMR_5758
   asparagine [extracellular] + Na+ [extracellular] + phenylalanine [cytosol] → asparagine [cytosol] + Na+ [cytosol] + phenylalanine [extracellular]
   Genes: SLC7A6
   Evidence: PMID 14770309, 14770310

237. HMR_5687
   asparagine [cytosol] + Na+ [extracellular] + phenylalanine [extracellular] → asparagine [extracellular] + Na+ [cytosol] + phenylalanine [cytosol]
   Genes: SLC7A6
   Evidence: PMID 14770309, 14770310

238. HMR_5759
   asparagine [extracellular] + Na+ [extracellular] + tyrosine [cytosol] → asparagine [cytosol] + Na+ [cytosol] + tyrosine [extracellular]
   Genes: SLC7A6
   Evidence: PMID 14770309, 14770310

239. HMR_5702
   asparagine [cytosol] + Na+ [extracellular] + tyrosine [extracellular] → asparagine [extracellular] + Na+ [cytosol] + tyrosine [cytosol]
   Genes: SLC7A6
   Evidence: PMID 14770309, 14770310

240. HMR_5760
   asparagine [extracellular] + cysteine [cytosol] + Na+ [extracellular] → asparagine [cytosol] + cysteine [extracellular] + Na+ [cytosol]
   Genes: SLC7A6 or SLC1A5
   Evidence: PMID 14770309, 14770310

241. HMR_5717
   asparagine [cytosol] + cysteine [extracellular] + Na+ [extracellular] → asparagine [extracellular] + cysteine [cytosol] + Na+ [cytosol]
   Genes: SLC7A6 or SLC1A5 or SLC1A4
   Evidence: PMID 14770309, 14770310

242. HMR_5761
   asparagine [extracellular] + leucine [cytosol] + Na+ [extracellular] → asparagine [cytosol] + leucine [extracellular] + Na+ [cytosol]
   Genes: SLC7A6
   Evidence: PMID 14770309, 14770310

243. HMR_5732
   asparagine [cytosol] + leucine [extracellular] + Na+ [extracellular] → asparagine [extracellular] + leucine [cytosol] + Na+ [cytosol]
   Genes: SLC7A6
   Evidence: PMID 14770309, 14770310

244. HMR_5762
   asparagine [extracellular] + Na+ [extracellular] + proline [cytosol] → asparagine [cytosol] + Na+ [cytosol] + proline [extracellular]
   Genes: SLC7A6
   Evidence: PMID 14770309, 14770310

245. HMR_5747
   asparagine [cytosol] + Na+ [extracellular] + proline [extracellular] → asparagine [extracellular] + Na+ [cytosol] + proline [cytosol]
   Genes: SLC7A6
   Evidence: PMID 14770309, 14770310

246. HMR_5763
   asparagine [extracellular] + Na+ [extracellular] + valine [cytosol] → asparagine [cytosol] + Na+ [cytosol] + valine [extracellular]
   Genes: SLC7A6
   Evidence: PMID 14770309, 14770310

247. HMR_5778
   asparagine [cytosol] + Na+ [extracellular] + valine [extracellular] → asparagine [extracellular] + Na+ [cytosol] + valine [cytosol]
   Genes: SLC7A6
   Evidence: PMID 14770309, 14770310

248. HMR_5764
   asparagine [extracellular] + Na+ [extracellular] + threonine [cytosol] → asparagine [cytosol] + Na+ [cytosol] + threonine [extracellular]
   Genes: SLC7A6 or SLC1A5
   Evidence: PMID 14770309, 14770310

249. HMR_5793
   asparagine [cytosol] + Na+ [extracellular] + threonine [extracellular] → asparagine [extracellular] + Na+ [cytosol] + threonine [cytosol]
   Genes: SLC7A6 or SLC1A5
   Evidence: PMID 14770309, 14770310

250. HMR_5765
   asparagine [extracellular] + homoserine [cytosol] + Na+ [extracellular] → asparagine [cytosol] + homoserine [extracellular] + Na+ [cytosol]
   Genes: SLC7A6
   Evidence: PMID 14770309, 14770310

251. HMR_5808
   asparagine [cytosol] + homoserine [extracellular] + Na+ [extracellular] → asparagine [extracellular] + homoserine [cytosol] + Na+ [cytosol]
   Genes: SLC7A6
   Evidence: PMID 14770309, 14770310

252. HMR_5766
   asparagine [extracellular] + isoleucine [cytosol] + Na+ [extracellular] → asparagine [cytosol] + isoleucine [extracellular] + Na+ [cytosol]
   Genes: SLC7A6
   Evidence: PMID 14770309, 14770310

253. HMR_5823
   asparagine [cytosol] + isoleucine [extracellular] + Na+ [extracellular] → asparagine [extracellular] + isoleucine [cytosol] + Na+ [cytosol]
   Genes: SLC7A6
   Evidence: PMID 14770309, 14770310

254. HMR_5882
   asparagine [extracellular] + lysine [cytosol] + Na+ [extracellular] → asparagine [cytosol] + lysine [extracellular] + Na+ [cytosol]
   Genes: SLC7A6
   Evidence: PMID 14770309, 14770310

255. HMR_5579
   lysine [cytosol] + ornithine [extracellular] ⇌ lysine [extracellular] + ornithine [cytosol]
   Genes: SLC7A6 or SLC7A5
   Evidence: PMID 14770309, 14770310

256. HMR_5580
   histidine [cytosol] + lysine [extracellular] ⇌ histidine [extracellular] + lysine [cytosol]
   Genes: SLC7A6 or SLC7A5
   Evidence: PMID 14770309, 14770310

257. HMR_5070
   histidine [cytosol] ⇌ histidine [extracellular]
   Genes: (SLC7A8 and SLC3A2) or SLC7A2 or SLC7A5 or SLC36A1 or SLC7A1 or SLC43A1 or SLC7A7 or SLC43A2
   Evidence: PMID 14770310, 11004451, 15465786, 16082501, 17466261, 7718542, 10049700, 10072483, 10391915, 10574970, 11311135, 11389679, 11557028, 11564694, 11742812, 11827462, 12117417, 12824232, 14574404, 7690540, 9751058, 9759917, 12883891, 16288981, 1904693, 4424190, 6432599, 9868191

258. HMR_5333
   histidine [extracellular] + Na+ [extracellular] → histidine [cytosol] + Na+ [cytosol]
   Genes: SLC38A2 or SLC6A14
   Evidence: PMID 10823827, 12845534

259. HMR_5585
   histidine [cytosol] + ornithine [extracellular] ⇌ histidine [extracellular] + ornithine [cytosol]
   Genes: SLC7A6 or SLC7A5
   Evidence: PMID 14770309, 14770310

260. HMR_5335
   H+ [cytosol] + histidine [extracellular] + 2 Na+ [extracellular] → H+ [extracellular] + histidine [cytosol] + 2 Na+ [cytosol]
   Genes: SLC38A3

261. HMR_5586
   citrulline [cytosol] + histidine [extracellular] ⇌ citrulline [extracellular] + histidine [cytosol]
   Genes: SLC7A6 or SLC7A5
   Evidence: PMID 14770309, 14770310

262. HMR_4849
   citrulline [cytosol] ⇌ citrulline [extracellular]
   Genes: SLC7A2
   Evidence: PMID 14770310, 11004451, 15465786, 16082501, 17466261, 7718542, 10049700, 10072483, 10391915, 10574970, 11311135, 11389679, 11557028, 11564694, 11742812, 11827462, 12117417, 12824232, 14574404, 7690540, 9751058, 9759917, 12883891, 16288981, 1904693, 4424190, 6432599, 9868191

263. HMR_5581
   citrulline [cytosol] + lysine [extracellular] ⇌ citrulline [extracellular] + lysine [cytosol]
   Genes: SLC7A6 or SLC7A5
   Evidence: PMID 14770309, 14770310

264. HMR_5827
   glycine [extracellular] + lysine [cytosol] + Na+ [extracellular] → glycine [cytosol] + lysine [extracellular] + Na+ [cytosol]
   Genes: SLC7A6
   Evidence: PMID 14770309, 14770310

265. HMR_5460
   glycine [cytosol] + serine [extracellular] ⇌ glycine [extracellular] + serine [cytosol]
   Genes: SLC7A5 or SLC3A2
   Evidence: PMID 14770309, 14770310

266. HMR_5076
   glycine [extracellular] → glycine [cytosol]
   Genes: (SLC7A8 and SLC3A2) or SLC7A2 or SLC7A5 or SLC36A1 or SLC7A1 or SLC43A1 or SLC7A7 or SLC43A2
   Evidence: PMID 12930836, 16288981, 911815, 10049700, 10574970, 11389679, 11557028, 11564694, 12824232, 14574404

267. HMR_5461
   glycine [cytosol] + methionine [extracellular] ⇌ glycine [extracellular] + methionine [cytosol]
   Genes: SLC7A5
   Evidence: PMID 14770309, 14770310

268. HMR_5320
   glycine [extracellular] + Na+ [extracellular] → glycine [cytosol] + Na+ [cytosol]
   Genes: SLC38A1 or SLC38A2 or SLC6A14
   Evidence: PMID 12845534, 10823827, 11452978, 15632147

269. HMR_5462
   glycine [cytosol] + tryptophan [extracellular] ⇌ glycine [extracellular] + tryptophan [cytosol]
   Genes: SLC7A5
   Evidence: PMID 14770309, 14770310

270. HMR_5463
   glycine [cytosol] + phenylalanine [extracellular] ⇌ glycine [extracellular] + phenylalanine [cytosol]
   Genes: SLC7A5
   Evidence: PMID 14770309, 14770310

271. HMR_5464
   glycine [cytosol] + tyrosine [extracellular] ⇌ glycine [extracellular] + tyrosine [cytosol]
   Genes: SLC7A5
   Evidence: PMID 14770309, 14770310

272. HMR_5466
   glycine [cytosol] + leucine [extracellular] ⇌ glycine [extracellular] + leucine [cytosol]
   Genes: SLC7A5
   Evidence: PMID 14770309, 14770310

273. HMR_5467
   glycine [cytosol] + proline [extracellular] ⇌ glycine [extracellular] + proline [cytosol]
   Genes: SLC7A5
   Evidence: PMID 14770309, 14770310

274. HMR_5469
   glycine [cytosol] + valine [extracellular] ⇌ glycine [extracellular] + valine [cytosol]
   Genes: SLC7A5
   Evidence: PMID 14770309, 14770310

275. HMR_5470
   glycine [cytosol] + threonine [extracellular] ⇌ glycine [extracellular] + threonine [cytosol]
   Genes: SLC7A5 or SLC3A2
   Evidence: PMID 14770309, 14770310

276. HMR_5471
   glycine [cytosol] + homoserine [extracellular] ⇌ glycine [extracellular] + homoserine [cytosol]
   Genes: SLC7A5
   Evidence: PMID 14770309, 14770310

277. HMR_5472
   glycine [cytosol] + isoleucine [extracellular] ⇌ glycine [extracellular] + isoleucine [cytosol]
   Genes: SLC7A5
   Evidence: PMID 14770309, 14770310

278. HMR_5588
   glutamine [cytosol] + glycine [extracellular] + Na+ [extracellular] → glutamine [extracellular] + glycine [cytosol] + Na+ [cytosol]
   Genes: SLC7A6 or SLC7A5
   Evidence: PMID 14770309, 14770310

279. HMR_5493
   glutamine [cytosol] + leucine [extracellular] ⇌ glutamine [extracellular] + leucine [cytosol]
   Genes: SLC7A5
   Evidence: PMID 14770309, 14770310

280. HMR_5494
   glutamine [cytosol] + proline [extracellular] ⇌ glutamine [extracellular] + proline [cytosol]
   Genes: SLC7A5
   Evidence: PMID 14770309, 14770310

281. HMR_5496
   glutamine [cytosol] + valine [extracellular] ⇌ glutamine [extracellular] + valine [cytosol]
   Genes: SLC7A5
   Evidence: PMID 14770309, 14770310

282. HMR_5497
   glutamine [cytosol] + threonine [extracellular] ⇌ glutamine [extracellular] + threonine [cytosol]
   Genes: SLC7A5 or SLC3A2
   Evidence: PMID 14770309, 14770310

283. HMR_5498
   glutamine [cytosol] + homoserine [extracellular] ⇌ glutamine [extracellular] + homoserine [cytosol]
   Genes: SLC7A5
   Evidence: PMID 14770309, 14770310

284. HMR_5499
   glutamine [cytosol] + isoleucine [extracellular] ⇌ glutamine [extracellular] + isoleucine [cytosol]
   Genes: SLC7A5
   Evidence: PMID 14770309, 14770310

285. HMR_5617
   glutamine [extracellular] + glycine [cytosol] + Na+ [extracellular] → glutamine [cytosol] + glycine [extracellular] + Na+ [cytosol]
   Genes: SLC7A6 or SLC7A5
   Evidence: PMID 14770309, 14770310

286. HMR_5634
   glutamine [cytosol] + Na+ [extracellular] + serine [extracellular] → glutamine [extracellular] + Na+ [cytosol] + serine [cytosol]
   Genes: SLC7A6 or SLC1A5
   Evidence: PMID 14770309, 14770310

287. HMR_5619
   glutamine [extracellular] + Na+ [extracellular] + serine [cytosol] → glutamine [cytosol] + Na+ [cytosol] + serine [extracellular]
   Genes: SLC7A6 or SLC1A5
   Evidence: PMID 14770309, 14770310

288. HMR_5649
   glutamine [cytosol] + methionine [extracellular] + Na+ [extracellular] → glutamine [extracellular] + methionine [cytosol] + Na+ [cytosol]
   Genes: SLC7A6 or SLC7A5
   Evidence: PMID 14770309, 14770310

289. HMR_5620
   glutamine [extracellular] + methionine [cytosol] + Na+ [extracellular] → glutamine [cytosol] + methionine [extracellular] + Na+ [cytosol]
   Genes: SLC7A6 or SLC7A5
   Evidence: PMID 14770309, 14770310

290. HMR_5664
   glutamine [cytosol] + Na+ [extracellular] + tryptophan [extracellular] → glutamine [extracellular] + Na+ [cytosol] + tryptophan [cytosol]
   Genes: SLC7A6 or SLC7A5
   Evidence: PMID 14770309, 14770310

291. HMR_5621
   glutamine [extracellular] + Na+ [extracellular] + tryptophan [cytosol] → glutamine [cytosol] + Na+ [cytosol] + tryptophan [extracellular]
   Genes: SLC7A6 or SLC7A5
   Evidence: PMID 14770309, 14770310

292. HMR_5679
   glutamine [cytosol] + Na+ [extracellular] + phenylalanine [extracellular] → glutamine [extracellular] + Na+ [cytosol] + phenylalanine [cytosol]
   Genes: SLC7A6
   Evidence: PMID 14770309, 14770310

293. HMR_5622
   glutamine [extracellular] + Na+ [extracellular] + phenylalanine [cytosol] → glutamine [cytosol] + Na+ [cytosol] + phenylalanine [extracellular]
   Genes: SLC7A6 or SLC7A5
   Evidence: PMID 14770309, 14770310

294. HMR_5694
   glutamine [cytosol] + Na+ [extracellular] + tyrosine [extracellular] → glutamine [extracellular] + Na+ [cytosol] + tyrosine [cytosol]
   Genes: SLC7A6
   Evidence: PMID 14770309, 14770310

295. HMR_5623
   glutamine [extracellular] + Na+ [extracellular] + tyrosine [cytosol] → glutamine [cytosol] + Na+ [cytosol] + tyrosine [extracellular]
   Genes: SLC7A6 or SLC7A5
   Evidence: PMID 14770309, 14770310

296. HMR_5709
   cysteine [extracellular] + glutamine [cytosol] + Na+ [extracellular] → cysteine [cytosol] + glutamine [extracellular] + Na+ [cytosol]
   Genes: SLC7A6 or SLC1A5 or SLC1A4
   Evidence: PMID 14770309, 14770310

297. HMR_5553
   cysteine [cytosol] + valine [extracellular] ⇌ cysteine [extracellular] + valine [cytosol]
   Genes: SLC7A5
   Evidence: PMID 14770309, 14770310

298. HMR_5554
   cysteine [cytosol] + threonine [extracellular] ⇌ cysteine [extracellular] + threonine [cytosol]
   Genes: SLC7A5
   Evidence: PMID 14770309, 14770310

299. HMR_5555
   cysteine [cytosol] + homoserine [extracellular] ⇌ cysteine [extracellular] + homoserine [cytosol]
   Genes: SLC7A5
   Evidence: PMID 14770309, 14770310

300. HMR_5556
   cysteine [cytosol] + isoleucine [extracellular] ⇌ cysteine [extracellular] + isoleucine [cytosol]
   Genes: SLC7A5
   Evidence: PMID 14770309, 14770310

301. HMR_5707
   cysteine [extracellular] + glycine [cytosol] + Na+ [extracellular] → cysteine [cytosol] + glycine [extracellular] + Na+ [cytosol]
   Genes: SLC7A6
   Evidence: PMID 14770309, 14770310

302. HMR_5594
   cysteine [cytosol] + glycine [extracellular] + Na+ [extracellular] → cysteine [extracellular] + glycine [cytosol] + Na+ [cytosol]
   Genes: SLC7A6 or SLC7A5
   Evidence: PMID 14770309, 14770310

303. HMR_5710
   cysteine [extracellular] + Na+ [extracellular] + serine [cytosol] → cysteine [cytosol] + Na+ [cytosol] + serine [extracellular]
   Genes: SLC7A6 or SLC1A5 or SLC1A4
   Evidence: PMID 14770309, 14770310

304. HMR_5624
   cysteine [cytosol] + glutamine [extracellular] + Na+ [extracellular] → cysteine [extracellular] + glutamine [cytosol] + Na+ [cytosol]
   Genes: SLC7A6 or SLC1A5
   Evidence: PMID 14770309, 14770310

305. HMR_5711
   cysteine [extracellular] + methionine [cytosol] + Na+ [extracellular] → cysteine [cytosol] + methionine [extracellular] + Na+ [cytosol]
   Genes: SLC7A6
   Evidence: PMID 14770309, 14770310

306. HMR_5639
   cysteine [cytosol] + Na+ [extracellular] + serine [extracellular] → cysteine [extracellular] + Na+ [cytosol] + serine [cytosol]
   Genes: SLC7A6 or SLC1A5 or SLC1A4
   Evidence: PMID 14770309, 14770310

307. HMR_5712
   cysteine [extracellular] + Na+ [extracellular] + tryptophan [cytosol] → cysteine [cytosol] + Na+ [cytosol] + tryptophan [extracellular]
   Genes: SLC7A6
   Evidence: PMID 14770309, 14770310

308. HMR_5654
   cysteine [cytosol] + methionine [extracellular] + Na+ [extracellular] → cysteine [extracellular] + methionine [cytosol] + Na+ [cytosol]
   Genes: SLC7A6 or SLC7A5
   Evidence: PMID 14770309, 14770310

309. HMR_5713
   cysteine [extracellular] + Na+ [extracellular] + phenylalanine [cytosol] → cysteine [cytosol] + Na+ [cytosol] + phenylalanine [extracellular]
   Genes: SLC7A6
   Evidence: PMID 14770309, 14770310

310. HMR_5669
   cysteine [cytosol] + Na+ [extracellular] + tryptophan [extracellular] → cysteine [extracellular] + Na+ [cytosol] + tryptophan [cytosol]
   Genes: SLC7A6 or SLC7A5
   Evidence: PMID 14770309, 14770310

311. HMR_5714
   cysteine [extracellular] + Na+ [extracellular] + tyrosine [cytosol] → cysteine [cytosol] + Na+ [cytosol] + tyrosine [extracellular]
   Genes: SLC7A6
   Evidence: PMID 14770309, 14770310

312. HMR_5684
   cysteine [cytosol] + Na+ [extracellular] + phenylalanine [extracellular] → cysteine [extracellular] + Na+ [cytosol] + phenylalanine [cytosol]
   Genes: SLC7A6
   Evidence: PMID 14770309, 14770310

313. HMR_5715
   cysteine [extracellular] + leucine [cytosol] + Na+ [extracellular] → cysteine [cytosol] + leucine [extracellular] + Na+ [cytosol]
   Genes: SLC7A6
   Evidence: PMID 14770309, 14770310

314. HMR_5699
   cysteine [cytosol] + Na+ [extracellular] + tyrosine [extracellular] → cysteine [extracellular] + Na+ [cytosol] + tyrosine [cytosol]
   Genes: SLC7A6
   Evidence: PMID 14770309, 14770310

315. HMR_5716
   cysteine [extracellular] + Na+ [extracellular] + proline [cytosol] → cysteine [cytosol] + Na+ [cytosol] + proline [extracellular]
   Genes: SLC7A6
   Evidence: PMID 14770309, 14770310

316. HMR_5730
   cysteine [cytosol] + leucine [extracellular] + Na+ [extracellular] → cysteine [extracellular] + leucine [cytosol] + Na+ [cytosol]
   Genes: SLC7A6
   Evidence: PMID 14770309, 14770310

317. HMR_5718
   cysteine [extracellular] + Na+ [extracellular] + valine [cytosol] → cysteine [cytosol] + Na+ [cytosol] + valine [extracellular]
   Genes: SLC7A6
   Evidence: PMID 14770309, 14770310

318. HMR_5745
   cysteine [cytosol] + Na+ [extracellular] + proline [extracellular] → cysteine [extracellular] + Na+ [cytosol] + proline [cytosol]
   Genes: SLC7A6
   Evidence: PMID 14770309, 14770310

319. HMR_5719
   cysteine [extracellular] + Na+ [extracellular] + threonine [cytosol] → cysteine [cytosol] + Na+ [cytosol] + threonine [extracellular]
   Genes: SLC7A6 or SLC1A5 or SLC1A4 or SLC7A11
   Evidence: PMID 14770309, 14770310

320. HMR_5775
   cysteine [cytosol] + Na+ [extracellular] + valine [extracellular] → cysteine [extracellular] + Na+ [cytosol] + valine [cytosol]
   Genes: SLC7A6
   Evidence: PMID 14770309, 14770310

321. HMR_5720
   cysteine [extracellular] + homoserine [cytosol] + Na+ [extracellular] → cysteine [cytosol] + homoserine [extracellular] + Na+ [cytosol]
   Genes: SLC7A6
   Evidence: PMID 14770309, 14770310

322. HMR_5790
   cysteine [cytosol] + Na+ [extracellular] + threonine [extracellular] → cysteine [extracellular] + Na+ [cytosol] + threonine [cytosol]
   Genes: SLC7A6 or SLC1A5 or SLC1A4
   Evidence: PMID 14770309, 14770310

323. HMR_5721
   cysteine [extracellular] + isoleucine [cytosol] + Na+ [extracellular] → cysteine [cytosol] + isoleucine [extracellular] + Na+ [cytosol]
   Genes: SLC7A6
   Evidence: PMID 14770309, 14770310

324. HMR_5805
   cysteine [cytosol] + homoserine [extracellular] + Na+ [extracellular] → cysteine [extracellular] + homoserine [cytosol] + Na+ [cytosol]
   Genes: SLC7A6
   Evidence: PMID 14770309, 14770310

325. HMR_5867
   cysteine [extracellular] + lysine [cytosol] + Na+ [extracellular] → cysteine [cytosol] + lysine [extracellular] + Na+ [cytosol]
   Genes: SLC7A6
   Evidence: PMID 14770309, 14770310

326. HMR_5820
   cysteine [cytosol] + isoleucine [extracellular] + Na+ [extracellular] → cysteine [extracellular] + isoleucine [cytosol] + Na+ [cytosol]
   Genes: SLC7A6
   Evidence: PMID 14770309, 14770310

327. HMR_5868
   arginine [cytosol] + cysteine [extracellular] + Na+ [extracellular] → arginine [extracellular] + cysteine [cytosol] + Na+ [cytosol]
   Genes: SLC7A6
   Evidence: PMID 14770309, 14770310

328. HMR_5869
   cysteine [extracellular] + Na+ [extracellular] + ornithine [cytosol] → cysteine [cytosol] + Na+ [cytosol] + ornithine [extracellular]
   Genes: SLC7A6
   Evidence: PMID 14770309, 14770310

329. HMR_5094
   ornithine [extracellular] → ornithine [cytosol]
   Genes: SLC7A2 or SLC7A1
   Evidence: PMID 14770310, 11004451, 15465786, 16082501, 17466261, 7718542, 10049700, 10072483, 10391915, 10574970, 11311135, 11389679, 11557028, 11564694, 11742812, 11827462, 12117417, 12824232, 14574404, 7690540, 9751058, 9759917, 12883891, 16288981, 1904693, 4424190, 6432599, 9868191

330. HMR_5829
   glycine [extracellular] + Na+ [extracellular] + ornithine [cytosol] → glycine [cytosol] + Na+ [cytosol] + ornithine [extracellular]
   Genes: SLC7A6
   Evidence: PMID 14770309, 14770310

331. HMR_5632
   glycine [cytosol] + Na+ [extracellular] + serine [extracellular] → glycine [extracellular] + Na+ [cytosol] + serine [cytosol]
   Genes: SLC7A6 or SLC7A5
   Evidence: PMID 14770309, 14770310

332. HMR_5589
   glycine [extracellular] + Na+ [extracellular] + serine [cytosol] → glycine [cytosol] + Na+ [cytosol] + serine [extracellular]
   Genes: SLC7A6 or SLC7A5
   Evidence: PMID 14770309, 14770310

333. HMR_5647
   glycine [cytosol] + methionine [extracellular] + Na+ [extracellular] → glycine [extracellular] + methionine [cytosol] + Na+ [cytosol]
   Genes: SLC7A6 or SLC7A5
   Evidence: PMID 14770309, 14770310

334. HMR_5590
   glycine [extracellular] + methionine [cytosol] + Na+ [extracellular] → glycine [cytosol] + methionine [extracellular] + Na+ [cytosol]
   Genes: SLC7A6 or SLC7A5
   Evidence: PMID 14770309, 14770310

335. HMR_5662
   glycine [cytosol] + Na+ [extracellular] + tryptophan [extracellular] → glycine [extracellular] + Na+ [cytosol] + tryptophan [cytosol]
   Genes: SLC7A6 or SLC7A5
   Evidence: PMID 14770309, 14770310

336. HMR_5591
   glycine [extracellular] + Na+ [extracellular] + tryptophan [cytosol] → glycine [cytosol] + Na+ [cytosol] + tryptophan [extracellular]
   Genes: SLC7A6 or SLC7A5
   Evidence: PMID 14770309, 14770310

337. HMR_5677
   glycine [cytosol] + Na+ [extracellular] + phenylalanine [extracellular] → glycine [extracellular] + Na+ [cytosol] + phenylalanine [cytosol]
   Genes: SLC7A6
   Evidence: PMID 14770309, 14770310

338. HMR_5592
   glycine [extracellular] + Na+ [extracellular] + phenylalanine [cytosol] → glycine [cytosol] + Na+ [cytosol] + phenylalanine [extracellular]
   Genes: SLC7A6 or SLC7A5
   Evidence: PMID 14770309, 14770310

339. HMR_5692
   glycine [cytosol] + Na+ [extracellular] + tyrosine [extracellular] → glycine [extracellular] + Na+ [cytosol] + tyrosine [cytosol]
   Genes: SLC7A6
   Evidence: PMID 14770309, 14770310

340. HMR_5593
   glycine [extracellular] + Na+ [extracellular] + tyrosine [cytosol] → glycine [cytosol] + Na+ [cytosol] + tyrosine [extracellular]
   Genes: SLC7A6 or SLC7A5
   Evidence: PMID 14770309, 14770310

341. HMR_5722
   glycine [cytosol] + leucine [extracellular] + Na+ [extracellular] → glycine [extracellular] + leucine [cytosol] + Na+ [cytosol]
   Genes: SLC7A6
   Evidence: PMID 14770309, 14770310

342. HMR_5595
   glycine [extracellular] + leucine [cytosol] + Na+ [extracellular] → glycine [cytosol] + leucine [extracellular] + Na+ [cytosol]
   Genes: SLC7A6 or SLC7A5
   Evidence: PMID 14770309, 14770310

343. HMR_5737
   glycine [cytosol] + Na+ [extracellular] + proline [extracellular] → glycine [extracellular] + Na+ [cytosol] + proline [cytosol]
   Genes: SLC7A6
   Evidence: PMID 14770309, 14770310

344. HMR_5596
   glycine [extracellular] + Na+ [extracellular] + proline [cytosol] → glycine [cytosol] + Na+ [cytosol] + proline [extracellular]
   Genes: SLC7A6 or SLC7A5
   Evidence: PMID 14770309, 14770310

345. HMR_5767
   glycine [cytosol] + Na+ [extracellular] + valine [extracellular] → glycine [extracellular] + Na+ [cytosol] + valine [cytosol]
   Genes: SLC7A6
   Evidence: PMID 14770309, 14770310

346. HMR_5598
   glycine [extracellular] + Na+ [extracellular] + valine [cytosol] → glycine [cytosol] + Na+ [cytosol] + valine [extracellular]
   Genes: SLC7A6 or SLC7A5
   Evidence: PMID 14770309, 14770310

347. HMR_5782
   glycine [cytosol] + Na+ [extracellular] + threonine [extracellular] → glycine [extracellular] + Na+ [cytosol] + threonine [cytosol]
   Genes: SLC7A6
   Evidence: PMID 14770309, 14770310

348. HMR_5599
   glycine [extracellular] + Na+ [extracellular] + threonine [cytosol] → glycine [cytosol] + Na+ [cytosol] + threonine [extracellular]
   Genes: SLC7A6 or SLC7A5
   Evidence: PMID 14770309, 14770310

349. HMR_5797
   glycine [cytosol] + homoserine [extracellular] + Na+ [extracellular] → glycine [extracellular] + homoserine [cytosol] + Na+ [cytosol]
   Genes: SLC7A6
   Evidence: PMID 14770309, 14770310

350. HMR_5600
   glycine [extracellular] + homoserine [cytosol] + Na+ [extracellular] → glycine [cytosol] + homoserine [extracellular] + Na+ [cytosol]
   Genes: SLC7A6 or SLC7A5
   Evidence: PMID 14770309, 14770310

351. HMR_5812
   glycine [cytosol] + isoleucine [extracellular] + Na+ [extracellular] → glycine [extracellular] + isoleucine [cytosol] + Na+ [cytosol]
   Genes: SLC7A6
   Evidence: PMID 14770309, 14770310

352. HMR_5601
   glycine [extracellular] + isoleucine [cytosol] + Na+ [extracellular] → glycine [cytosol] + isoleucine [extracellular] + Na+ [cytosol]
   Genes: SLC7A6 or SLC7A5
   Evidence: PMID 14770309, 14770310